Pathway: Valine, leucine and isoleucine biosynthesis - Heyndrickxia coagulans 36D1
KEGG pathway bag00290
Organism: Heyndrickxia coagulans 36D1 (Prokaryotes > Bacteria > Bacilli > Heyndrickxia)
Projected from a reference pathway through KEGG orthologs, so not all of it need apply to this organism.
Class: Metabolism > Amino acid metabolism

Valine/isoleucine biosynthesis, pyruvate => valine / 2-oxobutanoate => isoleucine (module M00019, complete in this genome):
Step 1: Pyruvate => (S)-2-Acetolactate. (S)-2-Acetolactate + CO2 <=> 2 Pyruvate (R00226, EC 2.2.1.6). Catalysed by acetolactate synthase I/II/III large subunit: Bcoa_2055, Bcoa_2134; acetolactate synthase I/III small subunit: Bcoa_2056.
Step 2: (S)-2-Acetolactate <=> 3-Hydroxy-3-methyl-2-oxobutanoic acid (R05071, EC 1.1.1.86). Catalysed by ketol-acid reductoisomerase: Bcoa_2057.
Step 3: 3-Hydroxy-3-methyl-2-oxobutanoic acid <=> (R)-2,3-Dihydroxy-3-methylbutanoate. (R)-2,3-Dihydroxy-3-methylbutanoate + NADP+ <=> 3-Hydroxy-3-methyl-2-oxobutanoic acid + NADPH + H+ (R04440, EC 1.1.1.86). Catalysed by ketol-acid reductoisomerase: Bcoa_2057.
Alternative to steps 2-3: (S)-2-Acetolactate => (R)-2,3-Dihydroxy-3-methylbutanoate. (R)-2,3-Dihydroxy-3-methylbutanoate + NADP+ <=> (S)-2-Acetolactate + NADPH + H+ (R04439, EC 1.1.1.86). Catalysed by ketol-acid reductoisomerase: Bcoa_2057.
Step 4: (R)-2,3-Dihydroxy-3-methylbutanoate => 3-Methyl-2-oxobutanoic acid. (R)-2,3-Dihydroxy-3-methylbutanoate <=> 3-Methyl-2-oxobutanoic acid + H2O (R04441, EC 4.2.1.9). Catalysed by dihydroxy-acid dehydratase: Bcoa_2054.
Step 5: 3-Methyl-2-oxobutanoic acid => L-Valine. L-Valine + 2-Oxoglutarate <=> 3-Methyl-2-oxobutanoic acid + L-Glutamate (R01214, EC 2.6.1.42). Catalysed by branched-chain amino acid aminotransferase: Bcoa_1367.
Step 6: New starting compound: 2-Oxobutanoate => (S)-2-Aceto-2-hydroxybutanoate. Pyruvate + 2-Oxobutanoate <=> (S)-2-Aceto-2-hydroxybutanoate + CO2 (R08648, EC 2.2.1.6). Catalysed by acetolactate synthase I/II/III large subunit: Bcoa_2055, Bcoa_2134; acetolactate synthase I/III small subunit: Bcoa_2056.
Step 7: (S)-2-Aceto-2-hydroxybutanoate <=> (R)-3-Hydroxy-3-methyl-2-oxopentanoate (R05069, EC 1.1.1.86). Catalysed by ketol-acid reductoisomerase: Bcoa_2057.
Step 8: (R)-3-Hydroxy-3-methyl-2-oxopentanoate <=> (R)-2,3-Dihydroxy-3-methylpentanoate. (R)-2,3-Dihydroxy-3-methylpentanoate + NADP+ <=> (R)-3-Hydroxy-3-methyl-2-oxopentanoate + NADPH + H+ (R05068, EC 1.1.1.86). Catalysed by ketol-acid reductoisomerase: Bcoa_2057.
Step 9: (R)-2,3-Dihydroxy-3-methylpentanoate => (S)-3-Methyl-2-oxopentanoic acid. (R)-2,3-Dihydroxy-3-methylpentanoate <=> (S)-3-Methyl-2-oxopentanoic acid + H2O (R05070, EC 4.2.1.9). Catalysed by dihydroxy-acid dehydratase: Bcoa_2054.
Step 10: (S)-3-Methyl-2-oxopentanoic acid => L-Isoleucine. L-Isoleucine + 2-Oxoglutarate <=> (S)-3-Methyl-2-oxopentanoic acid + L-Glutamate (R02199, EC 2.6.1.42). Catalysed by branched-chain amino acid aminotransferase: Bcoa_1367.

Leucine biosynthesis, 2-oxoisovalerate => 2-oxoisocaproate (module M00432, complete in this genome):
Step 1: 3-Methyl-2-oxobutanoic acid + Acetyl-CoA => alpha-Isopropylmalate. alpha-Isopropylmalate + CoA <=> Acetyl-CoA + 3-Methyl-2-oxobutanoic acid + H2O (R01213, EC 2.3.3.13). Catalysed by 2-isopropylmalate synthase: Bcoa_2058.
Step 2: alpha-Isopropylmalate <=> (2R,3S)-3-Isopropylmalate. alpha-Isopropylmalate <=> 2-Isopropylmaleate + H2O (R03968, EC 4.2.1.33). Catalysed by 3-isopropylmalate/(R)-2-methylmalate dehydratase large subunit: Bcoa_2060; 3-isopropylmalate/(R)-2-methylmalate dehydratase small subunit: Bcoa_2061. Then: (2R,3S)-3-Isopropylmalate <=> 2-Isopropylmaleate + H2O (R04001, EC 4.2.1.33). Catalysed by 3-isopropylmalate/(R)-2-methylmalate dehydratase large subunit: Bcoa_2060; 3-isopropylmalate/(R)-2-methylmalate dehydratase small subunit: Bcoa_2061.
Step 3: (2R,3S)-3-Isopropylmalate => 4-Methyl-2-oxopentanoate. (2R,3S)-3-Isopropylmalate + NAD+ <=> (2S)-2-Isopropyl-3-oxosuccinate + NADH + H+ (R04426, EC 1.1.1.85). Catalysed by 3-isopropylmalate dehydrogenase: Bcoa_3151, Bcoa_2059. Then: 4-Methyl-2-oxopentanoate + CO2 <=> (2S)-2-Isopropyl-3-oxosuccinate (R01652). Non-enzymatic.

Isoleucine biosynthesis, pyruvate => 2-oxobutanoate (module M00535, partly present):
Step 1: Pyruvate => (R)-2-Methylmalate. Reaction R07399. No gene is listed for this step.
Step 2: (R)-2-Methylmalate => 2-Methylmaleate. (R)-2-Methylmalate <=> 2-Methylmaleate + H2O (R03896, EC 4.2.1.35). Catalysed by 3-isopropylmalate/(R)-2-methylmalate dehydratase large subunit: Bcoa_2060; 3-isopropylmalate/(R)-2-methylmalate dehydratase small subunit: Bcoa_2061.
Step 3: 2-Methylmaleate => D-erythro-3-Methylmalate. 2-Methylmaleate + H2O <=> D-erythro-3-Methylmalate (R03898, EC 4.2.1.35). Catalysed by 3-isopropylmalate/(R)-2-methylmalate dehydratase large subunit: Bcoa_2060; 3-isopropylmalate/(R)-2-methylmalate dehydratase small subunit: Bcoa_2061.
Step 4: D-erythro-3-Methylmalate => 2-Oxobutanoate. 2-Oxobutanoate + CO2 + NADH + H+ <=> D-erythro-3-Methylmalate + NAD+ (R00994, EC 1.1.1.85). Catalysed by 3-isopropylmalate dehydrogenase: Bcoa_3151, Bcoa_2059.

Further reactions:
L-Threonine => 2-Oxobutanoate. L-Threonine <=> 2-Oxobutanoate + Ammonia (R00996, EC 4.3.1.19). Catalysed by threonine dehydratase: Bcoa_2062.
3-Methyl-2-oxobutanoic acid => L-Valine. L-Valine + H2O + NAD+ <=> 3-Methyl-2-oxobutanoic acid + Ammonia + NADH + H+ (R01434, EC 1.4.1.9). Catalysed by leucine dehydrogenase: Bcoa_2873.
(S)-3-Methyl-2-oxopentanoic acid => L-Isoleucine. L-Isoleucine + NAD+ + H2O <=> (S)-3-Methyl-2-oxopentanoic acid + Ammonia + NADH + H+ (R02196, EC 1.4.1.9). Catalysed by leucine dehydrogenase: Bcoa_2873.
L-Leucine <=> 4-Methyl-2-oxopentanoate. L-Leucine + H2O + NAD+ <=> 4-Methyl-2-oxopentanoate + Ammonia + NADH + H+ (R01088, EC 1.4.1.9). Catalysed by leucine dehydrogenase: Bcoa_2873.
L-Leucine <=> 4-Methyl-2-oxopentanoate. L-Leucine + 2-Oxoglutarate <=> 4-Methyl-2-oxopentanoate + L-Glutamate (R01090, EC 2.6.1.42). Catalysed by branched-chain amino acid aminotransferase: Bcoa_1367.

Modules complete in this genome:
Valine/isoleucine biosynthesis, pyruvate => valine / 2-oxobutanoate => isoleucine (M00019)
Isoleucine biosynthesis, threonine => 2-oxobutanoate => isoleucine (M00570)
Leucine biosynthesis, 2-oxoisovalerate => 2-oxoisocaproate (M00432)
